AGORA 1.03 Neisseria elongata subsp. glycolytica ATCC 29315: Vitamin B12 metabolism
Organism: Neisseria elongata subsp. glycolytica ATCC 29315
12 reactions and 5 genes.

1. Cobinamide adenyltransferase, EC 2.5.1.17
   ATP + Cobinamide + proton <-> Adenosyl cobinamide + triphosphate(5-)  (cytosol)
   Genes: g.2182.peg.739

2. Adenosyl cobinamide kinase (GTP)
   Adenosyl cobinamide + GTP -> Adenosyl cobinamide phosphate + GDP + proton  (cytosol)
   Genes: unknown gene

3. Adenosyl cobinamide phosphate guanyltransferase, EC 2.7.7.62
   Adenosyl cobinamide phosphate + GTP + proton -> Adenosine-GDP-cobinamide + Diphosphate  (cytosol)
   Genes: unknown gene

4. Adenosylcobalamin 5-phosphate synthase, EC 2.7.8.26
   Adenosine-GDP-cobinamide + N1-(alpha-D-ribosyl)-5,6-dimethylbenzimidazole -> Adenosylcobalamin + GMP + proton  (cytosol)
   Genes: unknown gene

5. Oxygen Independent coproporphyrinogen-III oxidase, EC 1.3.98.3, 1.3.99.22
   2 S-Adenosyl-L-methionine + Coproporphyrinogen III -> 2 carbon dioxide + 2 5-Deoxyadenosine + 2 L-methionine + Protoporphyrinogen IX  (cytosol)
   Genes: g.2182.peg.1657

6. cob(II)yrinic acid a,c-diamide reductase
   2 Cob(II)yrinate a,c diamide + Nicotinamide adenine dinucleotide - reduced -> 2 Cob(I)yrinate a,c diamide + proton + Nicotinamide adenine dinucleotide  (cytosol)
   Genes: 546263.3.peg.133

7. cob(I)yrinic acid a,c-diamide adenosyltransferase, EC 2.5.1.17
   ATP + Cob(I)yrinate a,c diamide + proton -> Adenosyl cobyrinate diamide + triphosphate(5-)  (cytosol)
   Genes: 546263.3.peg.133

8. alpha-ribazole 5-phosphate phosphatase, EC 3.1.3.73
   N1-(5-Phospho-alpha-D-ribosyl)-5,6-dimethylbenzimidazole + Water -> hydrogenphosphate + N1-(alpha-D-ribosyl)-5,6-dimethylbenzimidazole  (cytosol)
   Genes: unknown gene

9. sirohydrochlorin ferrochelatase, EC 4.99.1.4
   Fe2+ + sirohydrochlorin -> 3 proton + Siroheme  (cytosol)
   Genes: g.2182.peg.2156

10. S adenosyl L methionine uroporphyrinogen III C methyltransferase
   S-Adenosyl-L-methionine + Uroporphyrinogen III <-> S-Adenosyl-L-homocysteine + proton + Precorrin 1  (cytosol)
   Genes: g.2182.peg.2156

11. S adenosyl L methionine precorrin 1 C methyltransferase
   S-Adenosyl-L-methionine + Precorrin 1 <-> S-Adenosyl-L-homocysteine + dihydrosirohydrochlorin  (cytosol)
   Genes: g.2182.peg.2156

12. sirohydrochlorin cobaltochelatase, EC 4.99.1.3
   Co2+ + dihydrosirohydrochlorin -> cobalt-precorrin 2 + 3 proton  (cytosol)
   Genes: 546263.3.peg.380

Genes: g.2182.peg.739, g.2182.peg.1657, 546263.3.peg.133, g.2182.peg.2156, 546263.3.peg.380